A KEGG organism pathway
Organism: Streptomyces sp. CNQ-509 (Prokaryotes > Bacteria > Actinomycetota > Streptomyces)
The steps and any description are KEGG's general ones. This genome's genes are matched to them by orthology.

## Genes
- AA958_16325: cyclophilin [K03767; EC 5.2.1.8]

This pathway is Viral life cycle - HIV-1 - Streptomyces sp. CNQ-509.
KEGG pathway strc03250
Class: Genetic Information Processing > Information processing in viruses
